KBase model GCF_000023605.1, a genome-scale metabolic model of Pectobacterium carotovorum subsp. carotovorum PC1: subsystems with one or two reactions
The model file names no subsystems; reactions are grouped by the subsystem or pathway that their identifiers have in BiGG, VMH, KEGG or MetaCyc, so a group may be only a fragment of its pathway.

Biosynthesis of siderophore group nonribosomal peptides
1. Isochorismate pyruvate-hydrolase, EC 3.3.2.1
   H2O + Isochorismate -> Pyruvate + 2,3-Dihydroxy-2,3-dihydrobenzoate  (cytosol)
   Genes: PC1_RS12545

Cysteine Metabolism
1. Sulfate adenyltransferase
   H2O + ATP + GTP + Sulfate <-> Phosphate + PPi + GDP + H+ + APS  (cytosol)
   Genes: PC1_RS16760 and PC1_RS16765
2. O3-acetyl-L-serine:thiosulfate 2-amino-2-carboxyethyltransferase (reducing, L-cysteine-forming), EC 2.5.1.47, 2.5.1.49
   H2S2O3 + O-Acetyl-L-serine + trdrd -> Acetate + H+ + Sulfite + L-Cysteine + trdox  (cytosol)
   Genes: PC1_RS03895 and PC1_RS03855

S-adenosyl-L-methionine cycle I
1. S-ribosylhomocysteine lyase, EC 4.4.1.21
   S-Ribosylhomocysteine -> Homocysteine + 4-5-dihydroxy-2-3-pentanedione  (cytosol)
   Genes: PC1_RS15950

glycerol-3-phosphate to cytochrome bo oxidase electron transfer
1. sn-glycerol 3-phosphate:ubiquinone-8 oxidoreductase, EC 1.1.5.3, 1.1.99.5
   Glycerol-3-phosphate + Ubiquinone-8 -> Glycerone-phosphate + Ubiquinol-8  (cytosol)
   Genes: PC1_RS19600 or (PC1_RS19720 and PC1_RS19725)
2. anaerobic glycerol-3-phosphate dehydrogenase, EC 1.1.5.3, 1.1.99.5
   Glycerol-3-phosphate + 2-Demethylmenaquinone 8 -> Glycerone-phosphate + 2-Demethylmenaquinol 8  (cytosol)
   Genes: PC1_RS19600 or (PC1_RS19720 and PC1_RS19725)

superpathway of (Kdo)2-lipid A biosynthesis
1. D-arabinose-5-phosphate aldose-ketose-isomerase, EC 5.3.1.13
   D-Arabinose5-phosphate <-> D-Ribulose5-phosphate  (cytosol)
   Genes: PC1_RS01420

(aminomethyl)phosphonate degradation
1. diphosphate phosphohydrolase, EC 3.6.1.1
   H2O + PPi -> 2 Phosphate + H+  (cytosol)
   Genes: PC1_RS17030 and PC1_RS16825

Methionine Metabolism
1. L-Serine hydro-lyase (adding homocysteine), EC 4.2.1.22
   L-Serine + Homocysteine <-> H2O + Cystathionine  (cytosol)
   Genes: PC1_RS19455

Lipid A-core biosynthesis (E. coli K-12)
1. heptosyltransferase I (LPS core synthesis), EC 2.4.-.-
   3 H+ + kdo2-lipid a + ADP-L-glycero-D-manno-heptose <-> ADP + heptosyl-kdo2-lipidA  (cytosol)
   Genes: PC1_RS20440
2. heptosyltransferase II (LPS core synthesis), EC 2.-.-.-
   ADP-L-glycero-D-manno-heptose + heptosyl-kdo2-lipidA <-> ADP + heptosyl-heptosyl-kdo2-lipidA  (cytosol)
   Genes: PC1_RS20435

Taurine and hypotaurine metabolism
1. ATP:acetate phosphotransferase, EC 2.7.2.1, 2.7.2.15
   ATP + Acetate <-> ADP + Acetylphosphate  (cytosol)
   Genes: PC1_RS13795
2. acetyl-CoA:phosphate acetyltransferase, EC 2.3.1.8
   Phosphate + Acetyl-CoA <-> CoA + Acetylphosphate  (cytosol)
   Genes: PC1_RS13800

spermine and spermidine degradation I
1. Spermidine acetyltransferase, EC 2.3.1.57
   Acetyl-CoA + Spermidine -> CoA + H+ + N1-Acetylspermidine  (cytosol)
   Genes: PC1_RS05605

Purine and Pyrimidine Biosynthesis
1. dihydroorotic acid (menaquinone-8), EC 1.3.3.1
   S-Dihydroorotate + Menaquinone 8 -> Orotate + Menaquinol 8  (cytosol)
   Genes: PC1_RS08910

Cyanoamino acid metabolism
1. (5-Glutamyl)-peptide:amino-acid 5-glutamyltransferase, EC 2.3.2.2
   L-Glutamate + L-3-Cyanoalanine <-> H2O + gamma-Glutamyl-beta-cyanoalanine  (cytosol)
   Genes: PC1_RS00305 and PC1_RS16500

Transport, Outer Membrane Porin
1. NMN permease
   Nicotinamide ribonucleotide [extracellular space] <-> Nicotinamide ribonucleotide [cytosol]
   Genes: PC1_RS06295
2. Potassium uptake, EC 1.A.1.-.-
   K+ [extracellular space] <-> K+ [cytosol]
   Genes: PC1_RS18715 and PC1_RS14235

glycerol degradation I
1. glycerol transport in/out via diffusion reversible
   Glycerol [cytosol] <-> Glycerol [extracellular space]
   Genes: PC1_RS00780

catechol degradation to beta-ketoadipate
1. 2,5-Dihydro-5-oxofuran-2-acetate lyase (decyclizing), EC 5.5.1.1
   Muconolactone <-> H+ + cis,cis-Muconate  (cytosol)
   Genes: PC1_RS20520 and PC1_RS14225

Teichoic acid biosynthesis
1. trans-hexaprenyltranstransferase, EC 2.5.1.-, 2.5.1.30
   Isopentenyldiphosphate + all-trans-Hexaprenyl diphosphate -> PPi + H+ + all-trans-Heptaprenyl diphosphate  (cytosol)
   Genes: PC1_RS02770

superpathway of phospholipid biosynthesis I (bacteria)
1. acyl-CoA:sn-glycerol-3-phosphate 1-O-acyltransferase, EC 2.3.1.15
   Glycerol-3-phosphate + strcoa -> CoA + 1-octadecanoyl-sn-glycerol 3-phosphate  (cytosol)
   Genes: PC1_RS02540 or (PC1_RS17020 and PC1_RS12415)

Carbon fixation in photosynthetic organisms
1. Sedoheptulose 1,7-bisphosphate D-glyceraldehyde-3-phosphate-lyase, EC 4.1.2.-, 4.1.2.13
   Sedoheptulose 1,7-bisphosphate <-> Glycerone-phosphate + D-Erythrose4-phosphate  (cytosol)
   Genes: PC1_RS18425
2. D-Fructose 6-phosphate:D-glyceraldehyde-3-phosphate glycolaldehyde transferase, EC 2.2.1.1
   D-fructose-6-phosphate + Glyceraldehyde3-phosphate <-> D-Xylulose5-phosphate + D-Erythrose4-phosphate  (cytosol)
   Genes: PC1_RS03740 and PC1_RS18440

Peptidoglycan Metabolism
1. Undecaprenyl-diphospho-N-acetylmuramoyl-(N-acetylglucosamine)-, EC 6.3.1.2
   ATP + NH3 + Undecaprenyl-diphospho-N-acetylmuramoyl-(N-acetylglucosamine)-L-alanyl-D-glutamyl-L-lysyl-D-alanyl-D-alanine -> ADP + Phosphate + H+ + Undecaprenyl-diphospho-N-acetylmuramoyl-(N-acetylglucosamine)-L-alanyl-D-glutaminyl-L-lysyl-D-alanyl-D-alanine  (cytosol)
   Genes: PC1_RS21085

Aminobenzoate degradation
1. Acylamide aminohydrolase, EC 3.5.1.4
   H2O + Benzamide -> NH3 + Benzoate  (cytosol)
   Genes: PC1_RS16450 and PC1_RS03500
2. 4-Nitrophenyl phosphate phosphohydrolase, EC 3.1.3.1, 3.1.3.2, 3.1.3.41
   H2O + 4-Nitrophenyl phosphate -> Phosphate + PNP  (cytosol)
   Genes: PC1_RS03405 and PC1_RS19540

Transport, periplasmatic
1. Uridine permease
   H+ [extracellular space] + Uridine [extracellular space] <-> H+ [cytosol] + Uridine [cytosol]
   Genes: PC1_RS06400
2. cellobiose transport via PEP:Pyr PTS
   Phosphoenolpyruvate [cytosol] + CELB [extracellular space] <-> Pyruvate [cytosol] + cellobiose 6-phoshate [cytosol]
   Genes: (PC1_RS09085 and PC1_RS00145 and PC1_RS17290 and PC1_RS14455 and PC1_RS09080 and PC1_RS17285 and PC1_RS00055 and PC1_RS00050) or (PC1_RS17275 and PC1_RS00140 and PC1_RS00045)

Lipoic acid metabolism
1. ATP:lipoate adenylyltransferase, EC 2.7.7.63
   ATP + Lipoate <-> PPi + Lipoyl-AMP  (cytosol)
   Genes: PC1_RS12210 and PC1_RS02245

superoxide radicals degradation
1. Superoxide:superoxide oxidoreductase, EC 1.15.1.1
   2 H+ + 2 O2- -> O2 + H2O2  (cytosol)
   Genes: PC1_RS20780 or PC1_RS10440

superpathway of chorismate metabolism
1. GTP 7,8-8,9-dihydrolase, EC 3.5.4.16
   H2O + GTP -> Formate + H+ + 7,8-Dihydroneopterin 3'-triphosphate  (cytosol)
   Genes: PC1_RS08335
2. 1,4-dihydroxy-2-naphthoate octaprenyltransferase, EC 2.5.1.74
   1-4-Dihydroxy-2-naphthoate + Farnesylfarnesylgeraniol -> CO2 + PPi + 2-Demethylmenaquinol 8  (cytosol)

choline-O-sulfate degradation
1. Choline sulfate sulfohydrolase, EC 3.1.6.6
   H2O + Choline sulfate -> Sulfate + H+ + Choline  (cytosol)
   Genes: PC1_RS12065

TCA cycle VII (acetate-producers)
1. FAD-dependent malate dehydrogenase, EC 1.1.5.4, 1.1.99.16
   L-Malate + Ubiquinone-8 -> Oxaloacetate + Ubiquinol-8  (cytosol)
   Genes: PC1_RS14010

Polyketide sugar unit biosynthesis
1. dTDP-4-amino-4,6-dideoxy-D-glucose:2-oxoglutarate aminotransferase, EC 2.6.1.33
   2-Oxoglutarate + dTDP-4-amino-4,6-dideoxy-D-glucose <-> L-Glutamate + dTDP-4-oxo-6-deoxy-D-glucose  (cytosol)
   Genes: PC1_RS19980

Oxidoreduction of electron transfer metabolites
1. NADH dehydrogenase (ubiquinone-8 & 3.5 protons), EC 1.6.5.3
   NADH [cytosol] + 4.5 H+ [cytosol] + Ubiquinone-8 [cytosol] <-> NAD [cytosol] + 3.5 H+ [extracellular space] + Ubiquinol-8 [cytosol]
   Genes: PC1_RS13745 and PC1_RS13740 and PC1_RS13735 and PC1_RS13715 and PC1_RS13730 and PC1_RS13725 and PC1_RS13695 and PC1_RS13720 and PC1_RS13700 and PC1_RS13710 and PC1_RS13705 and PC1_RS13755 and PC1_RS13750

rubber biosynthesis
1. Farnesyl diphosphate:Isopentenyl diphosphate farnesyl cistransferase, EC 2.5.1.-
   Isopentenyldiphosphate + Farnesyldiphosphate -> PPi + H+ + trans,trans,cis-Geranylgeranyl diphosphate  (cytosol)
   Genes: PC1_RS04725

Alanine and Aspartate Metabolism
1. D-Amino acid dehydrogenase, EC 1.4.99.1
   H2O + FAD + H+ + D-Alanine <-> NH3 + Pyruvate + FADH2  (cytosol)
   Genes: PC1_RS09740

heterolactic fermentation
1. rxn11040, EC 1.1.1.343, 1.1.1.44
   NAD + 6-Phospho-D-gluconate <-> NADH + CO2 + D-Ribulose5-phosphate  (cytosol)
   Genes: PC1_RS06615

ATP biosynthesis
1. F(1)-ATPase, EC 3.6.3.14, 7.1.2.2
   ADP [cytosol] + Phosphate [cytosol] + 4 H+ [extracellular space] <-> H2O [cytosol] + ATP [cytosol] + 3 H+ [cytosol]
   Genes: PC1_RS21250 and PC1_RS21290 and PC1_RS21275 and PC1_RS21270 and PC1_RS21285 and PC1_RS21280

Carbohydrates and related molecules
1. 6-phospho-beta-glucosidase
   H2O + Salicin-6P -> D-glucose-6-phosphate + Saligenin  (cytosol)
   Genes: PC1_RS12080 and PC1_RS03730 and PC1_RS00060 and PC1_RS06650 and PC1_RS06755 and PC1_RS02695 and PC1_RS07305

adenosylcobalamin biosynthesis II (aerobic)
1. S-adenosyl-L-methionine:uroporphyrinogen-III C-methyltransferase, EC 2.1.1.107
   S-Adenosyl-L-methionine + UroporphyrinogenIII <-> S-Adenosyl-homocysteine + H+ + Precorrin 1  (cytosol)
   Genes: PC1_RS13540 and PC1_RS16770 and PC1_RS19300
2. S-adenosyl-L-methionine:precorrin-1 C-methyltransferase, EC 2.1.1.107
   S-Adenosyl-L-methionine + Precorrin 1 <-> S-Adenosyl-homocysteine + Precorrin 2  (cytosol)
   Genes: PC1_RS13540 and PC1_RS16770 and PC1_RS19300

Tyrosine metabolism
1. L-tyrosine carboxy-lyase (tyramine-forming), EC 4.1.1.25, 4.1.1.28
   H+ + L-Tyrosine -> CO2 + Tyramine  (cytosol)
   Genes: PC1_RS01790

superpathway of methylglyoxal degradation
1. D-lactate dehydrogenase, EC 1.1.-.-, 1.1.2.4, 1.1.5.-
   D-Lactate + Ubiquinone-8 -> Pyruvate + Ubiquinol-8  (cytosol)
   Genes: PC1_RS11400

aerobic respiration I (cytochrome c)
1. dihydronicotinamide adenine dinucleotide-coenzyme Q reductase, EC 1.6.5.2, 1.6.5.3, 1.6.5.9
   NADH + H+ + Ubiquinone-8 -> NAD + Ubiquinol-8  (cytosol)
   Genes: PC1_RS12315
2. fumarate reductase complex (i.e. FRD, involved in anaerobic respiration, repressed in aerobic respiration), EC 1.3.5.1, 1.3.99.1
   Succinate + Ubiquinone-8 <-> Fumarate + Ubiquinol-8  (cytosol)
   Genes: (PC1_RS18725 and PC1_RS06185) or (PC1_RS03990 and PC1_RS18735 and PC1_RS06180 and PC1_RS06175 and PC1_RS03985 and PC1_RS18740) or (PC1_RS18730 and PC1_RS18725 and PC1_RS06190 and PC1_RS06185)

Synthesis and degradation of ketone bodies
1. (R)-3-Hydroxybutanoate:NAD+ oxidoreductase, EC 1.1.1.30
   NAD + (R)-3-Hydroxybutanoate <-> NADH + H+ + Acetoacetate  (cytosol)
   Genes: PC1_RS00575
2. succinyl-CoA:acetoacetate CoA-transferase, EC 2.8.3.5
   Succinyl-CoA + Acetoacetate <-> Succinate + Acetoacetyl-CoA  (cytosol)
   Genes: PC1_RS05790 and PC1_RS05785

ophiobolin F biosynthesis
1. geranylgeranyl-diphosphate:isopentenyl-diphosphate transtransferase, EC 2.5.1.81
   Isopentenyldiphosphate + Geranylgeranyl diphosphate -> PPi + H+ + pendp  (cytosol)
   Genes: PC1_RS02770

enterobacterial common antigen biosynthesis
1. UDP-N-acetyl-D-glucosamine:undecaprenyl-phosphate N-acetyl-D-glucosamine phosphotransferase, EC 2.7.8.33
   UDP-N-acetylglucosamine + Undecaprenylphosphate <-> UMP + Undecaprenyl diphospho N-acetyl-glucosamine  (cytosol)
   Genes: PC1_RS06495 and PC1_RS20010

Quinone Biosynthesis
1. PPTT, EC 2.5.1.-, 2.5.1.33
   Isopentenyldiphosphate + pendp -> PPi + H+ + all-trans-Hexaprenyl diphosphate  (cytosol)
   Genes: PC1_RS02770

L-methionine salvage from L-homocysteine
1. S-methylmethionine homocysteine transmethylase, EC 2.1.1.10
   Homocysteine + S-Methyl-L-methionine <-> 2 L-Methionine + H+  (cytosol)
   Genes: PC1_RS07670

long-chain fatty acid activation
1. acyl-coenzyme A ligase, EC 6.2.1.3
   ATP + CoA + ocdca -> PPi + AMP + H+ + strcoa  (cytosol)
   Genes: PC1_RS09635 and PC1_RS02880 and PC1_RS17965
2. acyl-coenzyme A ligase, EC 6.2.1.3
   ATP + CoA + Myristic acid -> PPi + AMP + H+ + Myristoyl-CoA  (cytosol)
   Genes: PC1_RS09635 and PC1_RS02880 and PC1_RS17965

Methionine and cysteine metabolism
1. O-Succinyl-L-homoserine succinate-lyase (adding cysteine), EC 2.5.1.48
   Succinate + H+ + Cystathionine <-> L-Cysteine + O-Succinyl-L-homoserine  (cytosol)
   Genes: PC1_RS00860

Valine, leucine, and isoleucine metabolism
1. 3-Hydroxy-2-methylpropanoate:NAD+ oxidoreductase, EC 1.1.1.31
   NAD + 3-Hydroxyisobutyrate <-> NADH + H+ + 3-Oxo-2-methylpropanoate  (cytosol)
   Genes: PC1_RS02370 or (PC1_RS13990 and PC1_RS20210)
2. 3-isopropylmalate dehydrogenase
   NAD + 2-Isopropylmalate -> NADH + CO2 + 4MOP  (cytosol)

Carbon fixation pathways in prokaryotes
1. Succinate:(acceptor) oxidoreductase, EC 1.3.99.1
   Fumarate + FADH2 -> FAD + Succinate + H+  (cytosol)
   Genes: PC1_RS06175 or PC1_RS06180 or (PC1_RS18725 and PC1_RS18730 and PC1_RS06190 and PC1_RS06185) or PC1_RS18740 or (PC1_RS03990 and PC1_RS03985) or PC1_RS18735

superpathway of cytosolic glycolysis (plants), pyruvate dehydrogenase and TCA cycle
1. 2-Oxoglutarate dehydrogenase complex, EC 1.2.1.M9, 1.2.4.2, 1.8.1.4
   NAD + CoA + 2-Oxoglutarate <-> NADH + CO2 + Succinyl-CoA  (cytosol)
   Genes: PC1_RS06195 or PC1_RS06200

Channel-type facilitator
1. potassium transport out via proton antiport, EC 2.A.37.-.-
   H+ [extracellular space] + K+ [cytosol] <-> H+ [cytosol] + K+ [extracellular space]
   Genes: PC1_RS20195 or PC1_RS18915

Styrene degradation
1. AMID5, EC 3.5.1.4
   H2O + Acrylamide -> NH3 + Acrylate  (cytosol)
   Genes: PC1_RS16450 and PC1_RS03500

Inositol Metabolism
1. rxn03931, EC 3.7.1.-
   H2O + DKDI -> H+ + DKH  (cytosol)
   Genes: PC1_RS06690

Nucleotide Metabolism
1. adenylate kinase (Inorganic triphosphate)
   AMP + Triphosphate <-> ADP + PPi  (cytosol)
   Genes: PC1_RS05385

superpathway of histidine, purine, and pyrimidine biosynthesis
1. (S)-dihydroorotate:quinone oxidoreductase, EC 1.3.3.1, 1.3.5.2
   S-Dihydroorotate + Ubiquinone-8 -> Orotate + Ubiquinol-8  (cytosol)
   Genes: PC1_RS08910

Respiration
1. Ferredoxin:NADP+ oxidoreductase, EC 1.18.1.2
   NADP + H+ + Reducedferredoxin <-> NADPH + Oxidizedferredoxin  (cytosol)
   Genes: PC1_RS00765

sedoheptulose bisphosphate bypass
1. ATP:Sedoheptulose 7-phosphate 1-phosphotransferase, EC 2.7.1.11
   ATP + Sedoheptulose7-phosphate <-> ADP + H+ + Sedoheptulose 1,7-bisphosphate  (cytosol)
   Genes: PC1_RS09735 and PC1_RS00685

pyruvate fermentation to ethanol II
1. pyruvate carboxy-lyase (acetaldehyde-forming), EC 4.1.1.1
   Pyruvate + H+ <-> CO2 + Acetaldehyde  (cytosol)
   Genes: PC1_RS17095

superpathway of purine nucleotides de novo biosynthesis II
1. glycinamide ribonucleotide transformylase, EC 2.1.2.-
   ATP + Formate + GAR -> ADP + Phosphate + H+ + N-Formyl-GAR  (cytosol)
   Genes: PC1_RS09140

pentose phosphate pathway (oxidative branch) I
1. D-glucose-6-phosphate:NADP+ 1-oxidoreductase, EC 1.1.1.363, 1.1.1.49
   NADP + D-glucose-6-phosphate <-> NADPH + H+ + 6-phospho-D-glucono-1-5-lactone  (cytosol)
   Genes: PC1_RS09130

Fatty acid activation
1. fatty-acid--CoA ligase (octadecenoate)
   ATP + CoA + octadecenoate -> PPi + AMP + Octadecenoyl-CoA  (cytosol)
   Genes: PC1_RS09635 and PC1_RS02880 and PC1_RS17965

Lipids
1. b-ketoacyl synthetase (n-C14:0)
   12 NADPH + Acetyl-CoA + 17 H+ + 6 Malonyl-CoA -> 5 H2O + 12 NADP + 7 CoA + 6 CO2 + Myristic acid  (cytosol)

L-lysine biosynthesis I
1. L-Aspartate-4-semialdehyde hydro-lyase (adding pyruvate and cyclizing), EC 4.2.1.52
   Pyruvate + L-Aspartate4-semialdehyde -> 2 H2O + H+ + Dihydrodipicolinate  (cytosol)

L-leucine degradation I
1. 4-methyl-2-oxopentanoate:NAD+ oxidoreductase (CoA-mehtylpropanoylating), EC 1.2.1.25
   NAD + CoA + 4MOP -> NADH + CO2 + Isovaleryl-CoA  (cytosol)

Fatty acid synthesis
1. b-ketoacyl synthetase (n-C18:1)
   15 NADPH + Acetyl-CoA + 22 H+ + 8 Malonyl-CoA -> 7 H2O + 15 NADP + 9 CoA + 8 CO2 + octadecenoate  (cytosol)